A KEGG organism pathway
Organism: Xylella fastidiosa MUL0034 (Prokaryotes > Bacteria > other Gammaproteobacteria > Xylella)
Derived from the reference map by orthology, which does not show that the pathway is active here.
Only part of this genome's gene assignments is listed here.

[Genes]
  P303_11240: 16S ribosomal RNA [K01977]
  P303_11695: 16S ribosomal RNA [K01977]
  P303_11225: 23S ribosomal RNA [K01980]
  P303_11680: 23S ribosomal RNA [K01980]
  P303_11220: 5S ribosomal RNA [K01985]
  P303_11675: 5S ribosomal RNA [K01985]
  rplQ (P303_01790): large subunit ribosomal protein L17 [K02879]
  P303_01750: 50S ribosomal protein L18 [K02881]
  rplT (P303_00265): large subunit ribosomal protein L20 [K02887]
  P303_01695: 50S ribosomal protein L22 [K02890]
  rplX (P303_01725): large subunit ribosomal protein L24 [K02895]
  rpmA (P303_06950): large subunit ribosomal protein L27 [K02899]
  P303_01675: 50S ribosomal protein L3 [K02906]
  rpmE2 (P303_03690): large subunit ribosomal protein L31 [K02909]
  rpmG (P303_01930): large subunit ribosomal protein L33 [K02913]
  P303_07030: 50S ribosomal protein L36 [K02919]
  rplD (P303_01680): large subunit ribosomal protein L4 [K02926]
  rplI (P303_12825): large subunit ribosomal protein L9 [K02939]
  rpsJ (P303_01670): small subunit ribosomal protein S10 [K02946]
  P303_01770: 30S ribosomal protein S13 [K02952]
  rpsP (P303_11530): small subunit ribosomal protein S16 [K02959]
  P303_01715: 30S ribosomal protein S17 [K02961]
  rpsR (P303_12820): small subunit ribosomal protein S18 [K02963]
  P303_12735: 30S ribosomal protein S2 [K02967]
  rpsU (P303_08300): small subunit ribosomal protein S21 [K02970]
  P303_12815: 30S ribosomal protein S6 [K02990]

Name of this pathway: Ribosome - Xylella fastidiosa MUL0034
KEGG pathway xfl03010
Class: Genetic Information Processing > Translation
